SRR9274807.asm1 (Gibbons-Lab/2021_microbiome_course_data): Sterol Biosynthesis
Organism: an organism or community that the file does not name
4 reactions and 1 gene.
The model file names no subsystems; reactions are grouped by the subsystem or pathway that their identifiers have in BiGG, VMH, KEGG or MetaCyc, so a group may be only a fragment of its pathway.

- CoA + R Mevalonate + 2 NADP+ <=> 2 H+ + Hydroxymethylglutaryl CoA + 2 NADPH in the cytosol. Hydroxymethylglutaryl CoA reductase (EC 1.1.1.34), no gene assigned.
- ATP + R Mevalonate => R 5 Phosphomevalonate + ADP + H+ in the cytosol. Mevalonate kinase  atp (EC 2.7.1.36), encoded by k141_57_43.
- R 5 Phosphomevalonate + ATP => R 5 Diphosphomevalonate + ADP in the cytosol. Phosphomevalonate kinase (EC 2.7.4.2), no gene assigned.
- R 5 Diphosphomevalonate + ATP => ADP + CO2 + Isopentenyl diphosphate + Phosphate in the cytosol. Diphosphomevalonate decarboxylase (EC 4.1.1.33), no gene assigned.